Latilactobacillus_curvatus_ELA204093_testmultiplegenomes (TheMEMOLab/SalmonMicrobialGenomeAtlas_SMGA): Fructose and mannose metabolism
Organism: Latilactobacillus curvatus
5 reactions and 5 genes.

reaction | equation | compartment | EC | gene rule | PMID
FBA2: D-Fructose 1-Phosphate D-Glyceraldehyde-3-Phosphate-Lyase | D-Fructose 1-phosphate <=> Dihydroxyacetone phosphate + D-Glyceraldehyde | cytosol | 4.1.2.13 | Latilactobacillus_curvatus_ELA204093__testmultiplegenomes.RAST.CDS.1892 | -
HEX7: Hexokinase (D-Fructose:ATP) | ATP + D-Fructose => ADP + D-Fructose 6-phosphate + H+ | cytosol | 2.7.1.1, 2.7.1.4 | Latilactobacillus_curvatus_ELA204093__testmultiplegenomes.RAST.CDS.816 | -
F6PE4PL: D-Fructose-6-phosphate D-erythrose-4-phosphate-lyase | D-Fructose 6-phosphate + phosphate => Acetyl phosphate + D-Erythrose 4-phosphate + H2O | cytosol | - | Latilactobacillus_curvatus_ELA204093__testmultiplegenomes.RAST.CDS.705 | -
MAN6PI: Mannose-6-Phosphate Isomerase | D-Mannose 6-phosphate <=> D-Fructose 6-phosphate | cytosol | 5.3.1.8 | Latilactobacillus_curvatus_ELA204093__testmultiplegenomes.RAST.CDS.1501 | -
PMANM: Phosphomannomutase | D-Mannose 1-phosphate <=> D-Mannose 6-phosphate | cytosol | 5.4.2.8 | Latilactobacillus_curvatus_ELA204093__testmultiplegenomes.RAST.CDS.901 | -

Genes: Latilactobacillus_curvatus_ELA204093__testmultiplegenomes.RAST.CDS.705, Latilactobacillus_curvatus_ELA204093__testmultiplegenomes.RAST.CDS.1892, Latilactobacillus_curvatus_ELA204093__testmultiplegenomes.RAST.CDS.816, Latilactobacillus_curvatus_ELA204093__testmultiplegenomes.RAST.CDS.1501, Latilactobacillus_curvatus_ELA204093__testmultiplegenomes.RAST.CDS.901